Gut microbiome atlas model msp_0725: Glycolysis / Gluconeogenesis
Organism: Clostridiales bacterium CIM:MAG 491 (metagenomic species pangenome msp_0725)
14 reactions.
The model file names no subsystems; reactions are grouped by the subsystem or pathway that their identifiers have in BiGG, VMH, KEGG or MetaCyc, so a group may be only a fragment of its pathway.

1. pyruvate:thiamin diphosphate acetaldehydetransferase (rxn00011), EC 1.2.4.1, 2.2.1.6, 4.1.1.1
   Pyruvate + TPP + H+ -> CO2 + 2-Hydroxyethyl-ThPP  (cytosol)

2. ATP:oxaloacetate carboxy-lyase (transphosphorylating) (rxn00247), EC 4.1.1.49
   ATP + Oxaloacetate + H+ -> ADP + CO2 + Phosphoenolpyruvate  (cytosol)

3. 2-Phospho-D-glycerate hydro-lyase (rxn00459), EC 4.2.1.11
   2-Phospho-D-glycerate <-> H2O + Phosphoenolpyruvate  (cytosol)

4. (S)-Lactate:NAD+ oxidoreductase (rxn00499), EC 1.1.1.27
   NADH + Pyruvate + H+ -> NAD + L-Lactate  (cytosol)

5. Ethanol:NAD+ oxidoreductase (rxn00543), EC 1.1.1.1, 1.1.1.71
   NAD + Ethanol <-> NADH + H+ + Acetaldehyde  (cytosol)

6. alpha-D-Glucose 1-phosphate 1,6-phosphomutase (rxn00704), EC 5.4.2.2, 5.4.2.5
   Glucose-1-phosphate <-> D-glucose-6-phosphate  (cytosol)

7. alpha-D-Glucose 6-phosphate ketol-isomerase (rxn01977), EC 5.1.3.15, 5.3.1.9
   D-glucose-6-phosphate <-> beta-D-Glucose 6-phosphate  (cytosol)

8. beta-D-Glucose 6-phosphate ketol-isomerase (rxn02380), EC 5.3.1.9
   beta-D-Glucose 6-phosphate <-> D-fructose-6-phosphate  (cytosol)

9. D-Glyceraldehyde-3-phosphate ketol-isomerase (rxn00747), EC 5.3.1.1
   Glyceraldehyde3-phosphate <-> Glycerone-phosphate  (cytosol)

10. D-Glyceraldehyde-3-phosphate:NAD+ oxidoreductase(phosphorylating) (rxn00781), EC 1.2.1.12, 1.2.1.13, 1.2.1.59
   NAD + Phosphate + Glyceraldehyde3-phosphate <-> NADH + 1,3-Bisphospho-D-glycerate  (cytosol)

11. 2-Phospho-D-glycerate 2,3-phosphomutase (rxn01106), EC 5.4.2.1, 5.4.2.4
   2-Phospho-D-glycerate <-> 3-Phosphoglycerate  (cytosol)

12. ATP:D-glucose 6-phosphotransferase (rxn01169), EC 2.7.1.1, 2.7.1.2
   ATP + beta-D-Glucose -> ADP + beta-D-Glucose 6-phosphate  (cytosol)

13. pyruvate:ferredoxin 2-oxidoreductase (CoA-acetylating) (rxn13974), EC 1.2.7.1
   CoA + Pyruvate + 2 Oxidizedferredoxin -> CO2 + Acetyl-CoA + 2 H+ + 2 Reducedferredoxin  (cytosol)

14. acetyl-CoA:enzyme N6-(dihydrolipoyl)lysine S-acetyltransferase (rxn01871), EC 2.3.1.12
   Acetyl-CoA + Dihydrolipoamide <-> CoA + S-Acetyldihydrolipoamide  (cytosol)